One subsystem of GCA_000828055.2 (dienerlab/2026_strain_course), a genome-scale metabolic model of an organism or community that the file does not name: 33 reactions and 2 genes.

reaction | equation | compartment | EC | gene rule | PMID
Butanoate:CoA ligase (AMP-forming) | ATP + CoA + Butyrate → PPi + H+ + AMP + Butyryl-CoA | cytosol | 6.2.1.2, 6.2.1.3 | CP010523_2_1863 or CP010523_2_3248 | -
Palmitate:CoA ligase (AMP-forming) | ATP + CoA + Palmitate → PPi + H+ + AMP + Palmitoyl-CoA | cytosol | 6.2.1.2, 6.2.1.3 | CP010523_2_1863 or CP010523_2_3248 | -
FACOAL140(ISO) | ATP + CoA + fa1 → PPi + AMP + fa1coa | cytosol | 6.2.1.2, 6.2.1.3 | CP010523_2_1863 or CP010523_2_3248 | -
FACOAL150(anteiso) | ATP + CoA + fa4 → PPi + AMP + fa4coa | cytosol | 6.2.1.2, 6.2.1.3 | CP010523_2_1863 or CP010523_2_3248 | -
FACOAL150(ISO) | ATP + CoA + fa3 → PPi + AMP + fa3coa | cytosol | 6.2.1.2, 6.2.1.3 | CP010523_2_1863 or CP010523_2_3248 | -
FACOAL160(ISO) | ATP + CoA + fa6 → PPi + AMP + fa6coa | cytosol | 6.2.1.2, 6.2.1.3 | CP010523_2_1863 or CP010523_2_3248 | -
FACOAL170(anteiso) | ATP + CoA + fa12 → PPi + AMP + fa12coa | cytosol | 6.2.1.2, 6.2.1.3 | CP010523_2_1863 or CP010523_2_3248 | -
FACOAL170(ISO) | ATP + CoA + fa11 → PPi + AMP + fa11coa | cytosol | 6.2.1.2, 6.2.1.3 | CP010523_2_1863 or CP010523_2_3248 | -
acyl-coenzyme A ligase | ATP + CoA + Myristic acid → PPi + H+ + AMP + Myristoyl-CoA | cytosol | 6.2.1.2, 6.2.1.3 | CP010523_2_1863 or CP010523_2_3248 | -
fatty-acid-CoA ligase (decanoate transport via vectoral Co-A coupling) | ATP [cytosol] + CoA [cytosol] + H+ [extracellular space] + Decanoate [extracellular space] → PPi [cytosol] + 2 H+ [cytosol] + AMP [cytosol] + Decanoyl-CoA [cytosol] | several | 6.2.1.2, 6.2.1.3 | CP010523_2_1863 or CP010523_2_3248 | -
fatty-acid-CoA ligase (dodecanoate transport via vectoral Co-A coupling) | ATP [cytosol] + CoA [cytosol] + H+ [extracellular space] + ddca [extracellular space] → PPi [cytosol] + 2 H+ [cytosol] + AMP [cytosol] + Lauroyl-CoA [cytosol] | several | 6.2.1.2, 6.2.1.3 | CP010523_2_1863 or CP010523_2_3248 | -
fatty-acid-CoA ligase (tetradecanoate transport via vectoral Co-A coupling) | ATP [cytosol] + CoA [cytosol] + H+ [extracellular space] + Myristic acid [extracellular space] → PPi [cytosol] + 2 H+ [cytosol] + AMP [cytosol] + Myristoyl-CoA [cytosol] | several | 6.2.1.2, 6.2.1.3 | CP010523_2_1863 or CP010523_2_3248 | -
fatty-acid-CoA ligase (tetradecenoate transport via vectoral Co-A coupling) | ATP [cytosol] + CoA [cytosol] + H+ [extracellular space] + tetradecenoate [extracellular space] → PPi [cytosol] + H+ [cytosol] + AMP [cytosol] + Tetradecenoyl-CoA [cytosol] | several | 6.2.1.2, 6.2.1.3 | CP010523_2_1863 or CP010523_2_3248 | -
fatty-acid-CoA ligase (hexadecanoate transport via vectoral Co-A coupling) | ATP [cytosol] + CoA [cytosol] + H+ [extracellular space] + Palmitate [extracellular space] → PPi [cytosol] + 2 H+ [cytosol] + AMP [cytosol] + Palmitoyl-CoA [cytosol] | several | 6.2.1.2, 6.2.1.3 | CP010523_2_1863 or CP010523_2_3248 | -
fatty-acid-CoA ligase (hexadecenoate transport via vectoral Co-A coupling) | ATP [cytosol] + CoA [cytosol] + H+ [extracellular space] + hexadecenoate [extracellular space] → PPi [cytosol] + H+ [cytosol] + AMP [cytosol] + Hexadecenoyl-CoA [cytosol] | several | 6.2.1.2, 6.2.1.3 | CP010523_2_1863 or CP010523_2_3248 | -
fatty-acid-CoA ligase (octadecanoate transport via vectoral Co-A coupling) | ATP [cytosol] + CoA [cytosol] + H+ [extracellular space] + ocdca [extracellular space] → PPi [cytosol] + 2 H+ [cytosol] + AMP [cytosol] + strcoa [cytosol] | several | 6.2.1.2, 6.2.1.3 | CP010523_2_1863 or CP010523_2_3248 | -
fatty-acid-CoA ligase (octadecenoate transport via vectoral Co-A coupling) | ATP [cytosol] + CoA [cytosol] + H+ [extracellular space] + octadecenoate [extracellular space] → PPi [cytosol] + H+ [cytosol] + AMP [cytosol] + Octadecenoyl-CoA [cytosol] | several | 6.2.1.2, 6.2.1.3 | CP010523_2_1863 or CP010523_2_3248 | -
fatty-acid-CoA ligase (hexanoate transport via vectoral Co-A coupling) | ATP [cytosol] + CoA [cytosol] + H+ [extracellular space] + Hexanoate [extracellular space] → PPi [cytosol] + 2 H+ [cytosol] + AMP [cytosol] + Hexanoyl-CoA [cytosol] | several | 6.2.1.2, 6.2.1.3 | CP010523_2_1863 or CP010523_2_3248 | -
fatty-acid-CoA ligase (octanoate transport via vectoral Co-A coupling) | ATP [cytosol] + CoA [cytosol] + H+ [extracellular space] + octanoate [extracellular space] → PPi [cytosol] + 2 H+ [cytosol] + AMP [cytosol] + Octanoyl-CoA [cytosol] | several | 6.2.1.2, 6.2.1.3 | CP010523_2_1863 or CP010523_2_3248 | -
octanoyl-CoA ligase | ATP + CoA + octanoate → PPi + H+ + AMP + Octanoyl-CoA | cytosol | 6.2.1.2, 6.2.1.3 | CP010523_2_1863 or CP010523_2_3248 | -
fatty-acid--CoA ligase (octadecynoate) | ATP + CoA + octadecynoate → PPi + AMP + Octadecynoyl-CoA | cytosol | 6.2.1.2, 6.2.1.3 | CP010523_2_1863 or CP010523_2_3248 | -
acyl-coenzyme A ligase | ATP + CoA + ocdca → PPi + H+ + AMP + strcoa | cytosol | 6.2.1.2, 6.2.1.3 | CP010523_2_1863 or CP010523_2_3248 | -
acyl-coenzyme A ligase | ATP + CoA + ddca → PPi + H+ + AMP + Lauroyl-CoA | cytosol | 6.2.1.2, 6.2.1.3 | CP010523_2_1863 or CP010523_2_3248 | -
fatty-acid--CoA ligase (decanoate), peroxisomal | ATP + CoA + Decanoate → PPi + H+ + AMP + Decanoyl-CoA | cytosol | 6.2.1.2, 6.2.1.3 | CP010523_2_1863 or CP010523_2_3248 | -
fatty-acid--CoA ligase (Iso-C16:1) | ATP + CoA + Fatty acid (Iso-C16:1) ⇌ PPi + H+ + AMP + Iso-C16:1 CoA | cytosol | 6.2.1.2, 6.2.1.3 | CP010523_2_1863 or CP010523_2_3248 | -
fatty-acid--CoA ligase (anteiso-C17:1) | ATP + CoA + Fatty acid (Anteiso-C17:1) ⇌ PPi + H+ + AMP + Anteiso-C17:1 CoA | cytosol | 6.2.1.2, 6.2.1.3 | CP010523_2_1863 or CP010523_2_3248 | -
fatty-acid--CoA ligase (Iso-C17:1) | ATP + CoA + Fatty acid (Iso-C17:1) ⇌ PPi + H+ + AMP + Iso-C17:1 CoA | cytosol | 6.2.1.2, 6.2.1.3 | CP010523_2_1863 or CP010523_2_3248 | -
fatty-acid--CoA ligase (Iso-C14:0) | ATP + CoA + fa1 → PPi + AMP + Iso-C14:0 CoA | cytosol | 6.2.1.2, 6.2.1.3 | CP010523_2_1863 or CP010523_2_3248 | -
fatty-acid--CoA ligase (anteiso-C15:0) | ATP + CoA + fa4 → PPi + AMP + Anteiso-C15:0 CoA | cytosol | 6.2.1.2, 6.2.1.3 | CP010523_2_1863 or CP010523_2_3248 | -
fatty-acid--CoA ligase (Iso-C15:0) | ATP + CoA + fa3 → PPi + AMP + Iso-C15:0 CoA | cytosol | 6.2.1.2, 6.2.1.3 | CP010523_2_1863 or CP010523_2_3248 | -
fatty-acid--CoA ligase (Iso-C16:0) | ATP + CoA + fa6 → PPi + AMP + Iso-C16:0 CoA | cytosol | 6.2.1.2, 6.2.1.3 | CP010523_2_1863 or CP010523_2_3248 | -
fatty-acid--CoA ligase (Iso-C17:0) | ATP + CoA + fa11 → PPi + AMP + Iso-C17:0 CoA | cytosol | 6.2.1.2, 6.2.1.3 | CP010523_2_1863 or CP010523_2_3248 | -
acyl coa transferase (c18:1(c9)) | ATP + CoA + Oleate → PPi + H+ + AMP + cis-octadec-9-enoyl-coa | cytosol | 6.2.1.2, 6.2.1.3 | CP010523_2_1863 or CP010523_2_3248 | -

Subsystem: wax esters biosynthesis II